stellatic acid biosynthesis in Lactiplantibacillus plantarum WCFS1
Subsystem of LPL_RA7 (Devlin-Moyer/macaw), a genome-scale metabolic model of Lactiplantibacillus plantarum WCFS1. It holds 3 reactions and 1 gene.

reaction | equation | compartment | EC | gene rule | PMID
GPPSYN-RXN: dimethylallyltranstransferase;geranyl diphosphate synthase;geranylpyrophosphate synthase;geranyl pyrophosphate synthase;dimethylallyltransferase | dimethylallyl diphosphate + isopentenyl diphosphate <=> geranyl diphosphate + diphosphate | system | 2.5.1.1 | lp_1602 | -
FPPSYN-RXN: omega,E,E-farnesyl diphosphate synthase;farnesyl pyrophosphate synthase | isopentenyl diphosphate + geranyl diphosphate => (2E,6E)-farnesyl diphosphate + diphosphate | system | 2.5.1.10 | lp_1602 | -
FARNESYLTRANSTRANSFERASE-RXN: geranylgeranyl diohosphate synthase;geranylgeranyl diphosphate synthase;farnesyltranstransferase;geranylgeranyl pyrophosphate synthase;omega,E,E,E-geranyl-geranyl diphosphate synthase;fusicoccadiene synthase | isopentenyl diphosphate + (2E,6E)-farnesyl diphosphate => geranylgeranyl diphosphate + diphosphate | system | 2.5.1.29 | lp_1602 | -